Cardiolipin Biosynthesis CL(20:5(5Z,8Z,11Z,14Z,17Z)/18:1(9Z)/18:1(9Z)/20:4(5Z,8Z,11Z,14Z)) (SMP0241111)

Organism: Homo sapiens
Category: Metabolite Pathway / Metabolic

Summary:
Cardiolipin (CL) is an important component of the inner mitochondrial membrane where it constitutes about 20% of the total lipid composition. It is essential for the optimal function of numerous enzymes that are involved in mitochondrial energy metabolism (Wikipedia). Cardiolipin biosynthesis occurs mainly in the mitochondria, but there also exists an alternative synthesis route for CDP-diacylglycerol that takes place in the endoplasmic reticulum. This second route may supplement this pathway. All membrane-localized enzymes are coloured dark green in the image. First, dihydroxyacetone phosphate (or glycerone phosphate) from glycolysis is used by the cytosolic enzyme glycerol-3-phosphate dehydrogenase [NAD(+)] to synthesize sn-glycerol 3-phosphate. Second, the mitochondrial outer membrane enzyme glycerol-3-phosphate acyltransferase esterifies an acyl-group to the sn-1 position of sn-glycerol 3-phosphate to form 1-acyl-sn-glycerol 3-phosphate (lysophosphatidic acid or LPA). Third, the enzyme 1-acyl-sn-glycerol-3-phosphate acyltransferase converts LPA into phosphatidic acid (PA or 1,2-diacyl-sn-glycerol 3-phosphate) by esterifying an acyl-group to the sn-2 position of the glycerol backbone. PA is then transferred to the inner mitochondrial membrane to continue cardiolipin synthesis. Fourth, magnesium-dependent phosphatidate cytidylyltransferase catalyzes the conversion of PA into CDP-diacylglycerol. Fifth, CDP-diacylglycerol--glycerol-3-phosphate 3-phosphatidyltransferase synthesizes phosphatidylglycerophosphate (PGP). Sixth, phosphatidylglycerophosphatase and protein-tyrosine phosphatase dephosphorylates PGP to form phosphatidylglycerol (PG). Last, cardiolipin synthase catalyzes the synthesis of cardiolipin by transferring a phosphatidyl group from a second CDP-diacylglycerol to PG. It requires a divalent metal cation cofactor.

Reactions among these elements:
1. Dihydroxyacetone phosphate + NADH => Glycerol 3-phosphate + NAD; enzyme: Glycerol-3-phosphate dehydrogenase [NAD(+)], cytoplasmic (GPD1)
2. Eicosapentaenoyl-CoA + Glycerol 3-phosphate => Coenzyme A + LysoPA(20:5(5Z,8Z,11Z,14Z,17Z)/0:0); enzyme: Glycerol-3-phosphate acyltransferase (GPAM)

Proteins:
Glycerol-3-phosphate dehydrogenase [NAD(+)], cytoplasmic (GPD1, P21695); 1-Acyl-sn-glycerol-3-phosphate acyltransferase epsilon (AGPAT5, Q9NUQ2); Phosphatidate cytidylyltransferase 2 (CDS2, O95674); CDP-diacylglycerol--glycerol-3-phosphate 3-phosphatidyltransferase, mitochondrial (PGS1, Q32NB8); Phosphatidylglycerophosphatase and protein-tyrosine phosphatase 1 (PTPMT1, Q8WUK0); Cardiolipin synthase (CRLS1, Q9UJA2); Glycerol-3-phosphate acyltransferase

Genes in the diagram:
GPAM

Metabolites:
CDP-DG(18:1(9Z)/20:4(5Z,8Z,11Z,14Z)); Coenzyme A; Cytidine monophosphate; Cytidine triphosphate; Dihydroxyacetone phosphate; Eicosapentaenoyl-CoA; Glycerol 3-phosphate; Hydrogen Ion; LysoPA(20:5(5Z,8Z,11Z,14Z,17Z)/0:0); NAD; NADH; Oleoyl-CoA; PA(20:5(5Z,8Z,11Z,14Z,17Z)/18:1(9Z)); PG(16:0/16:0); Phosphate; Pyrophosphate; Water

References:
PMID 16678169, PMID 21173190, PMID 22409430, PMID 16460752, PMID 24549054, PMID 7772607, PMID 14702039, PMID 17974005